Pseudomonas_putida_KT2440_SEED_model (yw595/SEED): TCA Cycle
Organism: Pseudomonas putida KT2440
15 reactions and 24 genes.

- NAD + L-Malate <-> NADH + Oxaloacetate + H+ in the cytosol. (S)-malate:NAD+ oxidoreductase (EC 1.1.1.299, 1.1.1.37), encoded by (peg.2809) or (peg.645).
- H2O + Acetyl-CoA + Oxaloacetate -> CoA + H+ + Citrate in the cytosol. Citrate oxaloacetate-lyase ((pro-3S)-CH2COO- -> acetyl-CoA) (EC 2.3.3.3), encoded by peg.4141.
- Citrate <-> Isocitrate in the cytosol. citrate hydro-lyase (EC 4.2.1.3), encoded by (peg.2091) or (peg.2318).
- NADP + Isocitrate <-> NADPH + H+ + Oxalosuccinate in the cytosol. Isocitrate:NADP+ oxidoreductase (decarboxylating) (EC 1.1.1.42), encoded by peg.3971 and peg.3972.
- H+ + Oxalosuccinate -> CO2 + 2-Oxoglutarate in the cytosol. Oxalosuccinate:NADP+ oxidoreductase (decarboxylating) (EC 1.1.1.42), encoded by peg.3971 and peg.3972.
- 2-Oxoglutarate + TPP + H+ -> CO2 + 3-Carboxy-1-hydroxypropyl-ThPP in the cytosol. 2-Oxoglutarate:Thiamin diphosphate 2-oxidoreductase(decarboxylating (EC 1.2.4.2), encoded by peg.4136.
- Lipoamide + 3-Carboxy-1-hydroxypropyl-ThPP <-> TPP + S-Succinyldihydrolipoamide in the cytosol. 3-Carboxy-1-hydroxypropyl-ThPP:lipoamde (EC 1.2.4.2), encoded by peg.4136.
- Succinyl-CoA + Dihydrolipoamide <-> CoA + S-Succinyldihydrolipoamide in the cytosol. succinyl-CoA:enzyme N6-(dihydrolipoyl)lysine S-succinyltransferase (EC 2.3.1.61), encoded by peg.4135.
- Isocitrate <-> H2O + cis-Aconitate in the cytosol. isocitrate hydro-lyase (EC 4.2.1.3), encoded by peg.2318.
- Citrate <-> H2O + cis-Aconitate in the cytosol. citrate hydro-lyase (EC 4.2.1.3), encoded by peg.2318.
- FAD + L-Malate <-> Oxaloacetate + FADH2 in the cytosol. (S)-Malate:(acceptor) oxidoreductase (EC 1.1.99.16), encoded by (peg.1241) or (peg.2899) or (peg.742).
- L-Malate <-> H2O + Fumarate in the cytosol. (S)-Malate hydro-lyase (EC 4.2.1.2), encoded by (peg.1741) or (peg.888) or (peg.935).
- FAD + Succinate <-> Fumarate + FADH2 in the cytosol. Succinate:(acceptor) oxidoreductase (EC 1.3.99.1), encoded by peg.4137 and peg.4138 and peg.4139 and peg.4140.
- ATP + CoA + Succinate <-> ADP + Phosphate + Succinyl-CoA in the cytosol. Succinate:CoA ligase (ADP-forming) (EC 6.2.1.5), encoded by peg.4132 and peg.4133.
- NAD + Dihydrolipoamide <-> NADH + H+ + Lipoamide in the cytosol. Dihydrolipoamide:NAD+ oxidoreductase (EC 1.8.1.4), encoded by (peg.4134) or (peg.4348) or (peg.5297).